One subsystem of filtered-Reactions.tbl (DriesClose/Validation-PaRMMoSaHN), a genome-scale metabolic model of an organism or community that the file does not name: 12 reactions and 3 genes.

reaction | equation | compartment | EC | gene rule | PMID
L-Tryptophan:2-oxoglutarate aminotransferase | 2-Oxoglutarate + L-Tryptophan <=> L-Glutamate + Indolepyruvate | cytosol | 2.6.1.1, 2.6.1.57, 2.6.1.27 | OCPOBL_04985 | -
5-Hydroxy-L-tryptophan:2-oxoglutarate aminotransferase | 2-Oxoglutarate + 5-Hydroxy-L-tryptophan <=> L-Glutamate + 5-Hydroxyindolepyruvate | cytosol | 2.6.1.1, 2.6.1.57, 2.6.1.27 | OCPOBL_04985 | -
Indolelactate:NAD+ oxidoreductase | NAD + Indolelactate <=> H+ + NADH + Indolepyruvate | cytosol | 1.1.1.110, 1.1.1.222 | OCPOBL_04210 | -
Phenyllactate:NAD+ oxidoreductase | NAD + PLCT <=> H+ + NADH + Phenylpyruvate | cytosol | 1.1.1.110, 1.1.1.222 | OCPOBL_04210 | -
Phenyllactate:NADP+ oxidoreductase | NADP + PLCT <=> H+ + NADPH + Phenylpyruvate | cytosol | 1.1.1.110, 1.1.1.222 | OCPOBL_04210 | -
4-hydroxyphenyllactate:NAD+ oxidoreductase | NAD + HPL <=> H+ + NADH + p-hydroxyphenylpyruvate | cytosol | 1.1.1.110, 1.1.1.222 | OCPOBL_04210 | -
(R)-3-(4-hydroxyphenyl)lactate:NAD+ 2-oxidoreductase | NAD + (R)-3-(4-Hydroxyphenyl)lactate <=> H+ + NADH + p-hydroxyphenylpyruvate | cytosol | 1.1.1.110, 1.1.1.222 | OCPOBL_04210 | -
4-Hydroxyphenyllactate:NADP+ oxidoreductase | NADP + HPL <=> H+ + NADPH + p-hydroxyphenylpyruvate | cytosol | 1.1.1.110, 1.1.1.222 | OCPOBL_04210 | -
(R)-3-(4-hydroxyphenyl)lactate:NADP+ 2-oxidoreductase | NADP + (R)-3-(4-Hydroxyphenyl)lactate <=> H+ + NADPH + p-hydroxyphenylpyruvate | cytosol | 1.1.1.110, 1.1.1.222 | OCPOBL_04210 | -
3-(aryl)acrylate reductase | (E)-Cinnamate + ETF-Reduced => H+ + ETF-Oxidized + Phenylpropanoate | cytosol | 1.3.8.15 | OCPOBL_18970 | -
3-(aryl)acrylate reductase | ETF-Reduced + (2E)-3-(1H-indol-3-yl)prop-2-enoate => H+ + ETF-Oxidized + 3-(1H-indol-3-yl)propanoate | cytosol | 1.3.8.15 | OCPOBL_18970 | -
3-(aryl)acrylate reductase | 4-Coumarate + ETF-Reduced => H+ + ETF-Oxidized + Phloretate | cytosol | 1.3.8.15 | OCPOBL_18970 | -

Subsystem: PWY-8017-2